AGORA2 Lactobacillus equicursoris DSM 19284: Purine synthesis
Organism: Lactobacillus equicursoris DSM 19284
11 reactions and 12 genes.
Reactions are grouped by the subsystem they have in other AGORA2 strains.

reaction | equation | compartment | EC | gene rule | PMID
adenylsuccinate lyase | N6-(1,2-Dicarboxyethyl)-AMP <=> AMP + Fumarate | cytoplasm | 4.3.2.2 | BN147_RS00680 | -
adenylosuccinate lyase | (S)-2-[5-Amino-1-(5-phospho-D-ribosyl)imidazole-4-carboxamido]succinate <=> 5-Amino-1-(5-Phospho-D-ribosyl)imidazole-4-carboxamide + Fumarate | cytoplasm | 4.3.2.2 | BN147_RS00680 | -
Phosphoribosylaminoimidazolecarboxamide Formyltransferase | 10-Formyltetrahydrofolate + 5-Amino-1-(5-Phospho-D-ribosyl)imidazole-4-carboxamide <=> 5-Formamido-1-(5-phospho-D-ribosyl)imidazole-4-carboxamide + 5,6,7,8-Tetrahydrofolate | cytoplasm | 2.1.2.3 | BN147_RS00640 and BN147_RS00640 | -
IMP Cyclohydrolase | H2O + IMP <=> 5-Formamido-1-(5-phospho-D-ribosyl)imidazole-4-carboxamide | cytoplasm | 2.1.2.3, 3.5.4.10 | BN147_RS00640 and BN147_RS00640 | -
Glutamine Phosphoribosyldiphosphate Amidotransferase | L-glutamine + H2O + 5-Phospho-alpha-D-ribose 1-diphosphate => L-glutamate + Diphosphate + 5-Phospho-beta-D-ribosylamine | cytoplasm | 2.4.2.14 | BN147_RS00655 | -
phosphoribosylglycinamide synthetase | ATP + Glycine + 5-Phospho-beta-D-ribosylamine => ADP + N1-(5-Phospho-D-ribosyl)glycinamide + H+ + phosphate | cytoplasm | 6.3.4.13 | BN147_RS00635 | -
phosphoribosylglycinamide formyltransferase, irreversible | 10-Formyltetrahydrofolate + N1-(5-Phospho-D-ribosyl)glycinamide => N2-Formyl-N1-(5-phospho-D-ribosyl)glycinamide + H+ + 5,6,7,8-Tetrahydrofolate | cytoplasm | 2.1.2.2 | BN147_RS00645 | -
Phosphoribosylformylglycinamidine Synthase | ATP + N2-Formyl-N1-(5-phospho-D-ribosyl)glycinamide + L-glutamine + H2O => ADP + 2-(Formamido)-N1-(5-phospho-D-ribosyl)acetamidine + L-glutamate + H+ + phosphate | cytoplasm | 6.3.5.3 | BN147_RS00660 and BN147_RS00665 and BN147_RS00670 | -
phosphoribosylaminoimidazole synthase | ATP + 2-(Formamido)-N1-(5-phospho-D-ribosyl)acetamidine => ADP + 5-amino-1-(5-phospho-D-ribosyl)imidazole + 2 H+ + phosphate | cytoplasm | 6.3.3.1 | BN147_RS00650 | -
Phosphoribosylaminoimidazole carboxylase | 5-amino-1-(5-phospho-D-ribosyl)imidazole + ATP + Bicarbonate => 5-amino-1-(5-phospho-D-ribosyl)imidazole-4-carboxylate + ADP + H+ + phosphate | cytoplasm | 4.1.1.21 | BN147_RS00685 and BN147_RS00690 | -
phosphoribosylaminoimidazolesuccinocarboxamide synthase | 5-amino-1-(5-phospho-D-ribosyl)imidazole-4-carboxylate + L-aspartate + ATP => (S)-2-[5-Amino-1-(5-phospho-D-ribosyl)imidazole-4-carboxamido]succinate + ADP + H+ + phosphate | cytoplasm | 6.3.2.6 | BN147_RS00675 | -

Genes: BN147_RS00680, BN147_RS00640, BN147_RS00685, BN147_RS00690, BN147_RS00645, BN147_RS00655, BN147_RS00635, BN147_RS00650, BN147_RS00675, BN147_RS00660, BN147_RS00665, BN147_RS00670